YL27 (AGStecher/OMM12-Resource): ubiquinol-10 biosynthesis (eukaryotic)
Organism: an organism or community that the file does not name
4 reactions and 1 gene.

- S-Adenosyl-L-methionine + 2-Hexaprenyl-6-methoxy-1,4-benzoquinone -> H+ + S-Adenosyl-homocysteine + 2-Hexaprenyl-3-methyl-6-methoxy-1,4-benzoquinone in the cytosol. rxn03391 (EC 2.1.1.201), encoded by QQR09961_1.
- S-Adenosyl-L-methionine + 2-Octaprenyl-6-methoxy-1,4-benzoquinone -> H+ + S-Adenosyl-homocysteine + 2-Octaprenyl-3-methyl-6-methoxy-1,4-benzoquinone in the cytosol. rxn03397_c0 (EC 2.1.1.201), encoded by QQR09961_1.
- S-Adenosyl-L-methionine + 2-Octaprenyl-6-methoxy-1,4-benzoquinol -> H+ + S-Adenosyl-homocysteine + 2-Octaprenyl3-methyl-6-methoxy- 1,4-benzoquinol in the cytosol. 2-Octaprenyl-6-methoxy-benzoquinol methylase (EC 2.1.1.201), encoded by QQR09961_1.
- S-Adenosyl-L-methionine + 2-Polyprenyl-6-methoxy-1,4-benzoquinone -> H+ + S-Adenosyl-homocysteine + 2-Polyprenyl-3-methyl-6-methoxy-1,4-benzoquinone in the cytosol. R08774 (EC 2.1.1.201), encoded by QQR09961_1.